One subsystem of Generated by homology with MetaCyc database (JunGeng/Microbiota-D3), a genome-scale metabolic model of Streptococcus salivarius: 8 reactions and 8 genes.

reaction | equation | compartment | EC | gene rule | PMID
6-phosphofructokinase;6-phosphofructose kinase | ATP + beta-D-fructofuranose 6-phosphate -> ADP + beta-D-fructose 1,6-bisphosphate + H+ | system | 2.7.1.11 | WP_038675844.1 | -
fructose-bisphosphate aldolase;fructose-1,6-bisphosphate aldolase;D-fructose-1,6-bisphosphate D-glyceraldehyde-3-phosphate-lyase (glycerone-phosphate-forming);fructose bisphosphate aldolase;D-fructose 1,6-bisphosphate aldolase | beta-D-fructose 1,6-bisphosphate <-> glycerone phosphate + D-glyceraldehyde 3-phosphate | system | 4.1.2.13 | WP_038676880.1 | -
triose phosphate isomerase;D-glyceraldehyde-3-phosphate aldose-ketose-isomerase;triosephosphate isomerase;triose-phosphate isomerase | D-glyceraldehyde 3-phosphate <-> glycerone phosphate | system | 5.3.1.1 | WP_002885895.1 | -
glyceraldehyde-3-phosphate dehydrogenase;NAD-dependent glyceraldehyde-3-phosphate dehydrogenase;NAD+-dependent glyceraldehyde-3-phosphate dehydrogenase;glyceraldehyde 3-phosphate dehydrogenase | D-glyceraldehyde 3-phosphate + NAD+ + phosphate <-> 3-phospho-D-glyceroyl-phosphate + NADH + H+ | system | 1.2.1.12 | WP_002884461.1 | -
phosphoglycerate kinase;3-phosphoglycerate kinase | ATP + 3-phospho-D-glycerate <-> ADP + 3-phospho-D-glyceroyl-phosphate | system | 2.7.2.3 | WP_002884739.1 | -
NADP-dependent glyceraldehyde-3-phosphate dehydrogenase;glyceraldehyde 3-phosphate dehydrogenase | D-glyceraldehyde 3-phosphate + NADP+ + H2O -> 3-phospho-D-glycerate + NADPH + 2 H+ | system | 1.2.1.9 | WP_002890682.1 | -
enolase;phosphoglycerate enolase;phosphopyruvate hydratase | 2-phospho-D-glycerate <-> phosphoenolpyruvate + H2O | system | 4.2.1.11 | WP_002886048.1 | -
pyruvate kinase | ADP + phosphoenolpyruvate + H+ -> ATP + pyruvate | system | 2.7.1.40 | WP_002884118.1 | -

Subsystem: glycolysis IV (plant cytosol)